L-phenylalanine biosynthesis I in an organism or community that the file does not name
Subsystem of output (mishakula-group/BioEMMA_article), a genome-scale metabolic model of an organism or community that the file does not name. It holds 6 reactions and 4 genes.

reaction | equation | compartment | EC | gene rule | PMID
L-Tryptophan:2-oxoglutarate aminotransferase | 2-Oxoglutarate + L-Tryptophan ⇌ L-Glutamate + Indolepyruvate | cytosol | 2.6.1.1, 2.6.1.57, 2.6.1.27 | GJPNBCKF_00475 or GJPNBCKF_01743 | -
L-Phenylalanine:2-oxoglutarate aminotransferase | 2-Oxoglutarate + L-Phenylalanine ⇌ L-Glutamate + Phenylpyruvate | cytosol | 2.6.1.1, 2.6.1.57, 2.6.1.27 | GJPNBCKF_00475 or GJPNBCKF_01743 | -
5-Hydroxy-L-tryptophan:2-oxoglutarate aminotransferase | 2-Oxoglutarate + 5-Hydroxy-L-tryptophan ⇌ L-Glutamate + 5-Hydroxyindolepyruvate | cytosol | 2.6.1.1, 2.6.1.57, 2.6.1.27 | GJPNBCKF_00475 or GJPNBCKF_01743 | -
L-arogenate hydro-lyase (decarboxylating; L-phenylalanine-forming) | H+ + Pretyrosine → H2O + CO2 + L-Phenylalanine | cytosol | 4.2.1.51 | GJPNBCKF_00659 | -
Chorismate pyruvatemutase | Chorismate → Prephenate | cytosol | 5.4.99.5 | GJPNBCKF_00659 or GJPNBCKF_00660 | -
prephenate hydro-lyase (decarboxylating; phenylpyruvate-forming) | H+ + Prephenate → H2O + CO2 + Phenylpyruvate | cytosol | 4.2.1.51 | GJPNBCKF_00659 | -